Exchange and demand reactions in Homo sapiens (part 2 of 2)
Subsystem of Recon3_3 (opencobra/COBRA.papers), a genome-scale metabolic model of Homo sapiens. It holds 1931 reactions.

Boundary reactions, extracellular space, both ways: Lysyl-Glutaminyl-Phenylalanine; Lysyl-Glutamyl-Glutamate; Lysyl-Lysyl-Lysine; Lysyl-Phenylalanyl-Isoleucine; Lysyl-Tryptophanyl-Arginine; Lysyl-Tyrosyl-Isoleucine; Lysyl-Valyl-Phenylalanine; Lysyl-Valyl-Tryptophan; Methionyl-Arginyl-Leucine; Methionyl-Asparaginyl-Tyrosine; Methionyl-Glutaminyl-Tyrosine; Methionyl-Glycyl-Arginine; Methionyl-Histidyl-Lysine; Methionyl-Methionyl-Isoleucine; Methionyl-Phenylalanyl-Arginine; Methionyl-Tryptophanyl-Phenylalanine; Phenylalanyl-Asparaginyl-Methionine; Phenylalanyl-Aspartate; Phenylalanyl-Glutaminyl-Phenylalanine; Phenylalanyl-Leucine; Phenylalanyl-Leucyl-Aspartate; Phenylalanyl-Leucyl-Histidine; Phenylalanyl-Lysyl-Alanine; Phenylalanyl-Lysyl-Proline; Phenylalanyl-Phenylalanine; Phenylalanyl-Phenylalaninyl-Asparagine; Phenylalanyl-Phenylalaninyl-Threonine; Phenylalanyl-Prolyl-Arginine; Phenylalanyl-Seryl-Tryptophan; Phenylalanyl-Threonyl-Lysine; Phenylalanyl-Tryptophanyl-Leucine; Phenylalanyl-Tyrosine; Phenylalanyl-Tyrosinyl-Glutamine; Phenylalanyl-Tyrosinyl-Lysine; Prolyl-Arginyl-Aspartate; Prolyl-Arginyl-Cysteine; Prolyl-Asparaginyl-Cysteine; Prolyl-Cysteine; Prolyl-Glutaminyl-Proline; Prolyl-Glutamatsyl-Lysine; Prolyl-Histidine; Prolyl-Histidyl-Tyrosine; Prolyl-Leucyl-Arginine; Prolyl-Lysyl-Proline; Prolyl-Phenylalanine; Prolyl-Prolyl-Arginine; Prolyl-Prolyl-Proline; Prolyl-Tryptophanyl-Lysine; Prolyl-Tryptophanyl-Threonine; Prolyl-Valyl-Glutamine; Seryl-Arginyl-Alanine; Seryl-Arginyl-Tryptophan; Seryl-Cysteinyl-Arginine; Seryl-Glycyl-Glutamate; Seryl-Lysyl-Histidine; Seryl-Phenylalanyl-Lysine; Seryl-Tryptophanyl-Histidine; Threonyl-Arginyl-Tyrosine; Threonyl-Asparaginyl-Tyrosine; Threonyl-Glutaminyl-Glutamate; Threonyl-Glutaminyl-Tyrosine; Threonyl-Histidinyl-Histidine; Threonyl-Isoleucyl-Arginine; Threonyl-Methionyl-Arginine; Threonyl-Phenylalanyl-Arginine; Threonyl-Seryl-Arginine; Threonyl-Threonyl-Arginine; Threonyl-Tyrosyl-Methionine; Tryptophanyl-Alanyl-Proline; Tryptophanyl-Arginyl-Alanine; Tryptophanyl-Aspartyl-Aspartate; Tryptophanyl-Glutaminyl-Glutamine; Tryptophanyl-Glutamyl-Glycine; Tryptophanyl-Glutamyl-Leucine; Tryptophanyl-Glutamyl-Proline; Tryptophanyl-Glutamyl-Tyrosine; Tryptophanyl-Glycyl-Leucine; Tryptophanyl-Glycyl-Phenylalanine; Tryptophanyl-Glycyl-Valine; Tryptophanyl-Histidyl-Methionine; Tryptophanyl-Isoleucyl-Lysine; Tryptophanyl-Isoleucyl-Tryptophan; Tryptophanyl-Leucyl-Valine; Tryptophanyl-Lysine; Tryptophanyl-Methionyl-Arginine; Tryptophanyl-Methionyl-Valine; Tryptophanyl-Phenylalanine; Tryptophanyl-Prolyl-Glycine; Tryptophanyl-Prolyl-Leucine; Tryptophanyl-Prolyl-Valine; Tryptophanyl-Seryl-Tyrosine; Tryptophanyl-Threonyl-Glutamate; Tryptophanyl-Threonyl-Isoleucine; Tryptophanyl-Threonyl-Tyrosine; Tryptophanyl-Tyrosyl-Glutamine; Tryptophanyl-Tyrosyl-Tyrosine; Tryptophanyl-Valyl-Aspartate; Tyrosyl-Alanine; Tyrosyl-Alaninyl-Phenylalanine; Tyrosyl-Arginyl-Glutamate; Tyrosyl-Arginyl-Serine; Tyrosyl-Aspartyl-Arginine; Tyrosyl-Cysteinyl-Glycine; Tyrosyl-Cysteinyl-Threonine; Tyrosyl-Glutamate; Tyrosyl-Leucyl-Arginine; Tyrosyl-Phenylalanyl-Tyrosine; Tyrosyl-Threonine; Tyrosyl-Tryptophanyl-Phenylalanine; Tyrosyl-Tyrosine; Tyrosyl-Valyl-Methionine; Valyl-Arginyl-Glycine; Valyl-Histidyl-Asparagine; Valyl-Leucyl-Phenylalanine; Valyl-Lysyl-Tyrosine; Valyl-Phenylalanyl-Arginine; Valyl-Prolyl-Tryptophan; Valyl-Seryl-Arginine; Valyl-Tryptophanyl-Phenylalanine; Valyl-Tryptophanyl-Valine; Valyl-Valine; Tryptophanyl-Glycyl-Aspartate; Homovanillate; Sphingomyelin; Hexanoate (N-C6:0); L-Homocystine; Core 4; Core 5; Core 7; Core 8; Disialyl-T Antigen; F1Alpha; D-Galactosamine; GlcNac-Alpha-1,4-Core 1; GlcNac-Alpha-1,4-Core 2; Menaquinone-10; Menaquinone-11; Menaquinone-7; Menaquinone-9; De-Fuc Form Of Pa6 (Wo Peptide Linkage); Sialyl-Tn Antigen; Lipoamide; N-Acetyl-D-Galactosamine; N-Acetylneuraminate; Phosphocreatine; Cis-Aconitate; Azelaic Acid; Phosphatidate; O-Methylhippurate; Phosphorylase-Limit Dextrin (Glycogenin-1,6{4[1,4-Glc], 4[1,4-Glc]}).
Boundary reactions, extracellular space, both ways: 3Alpha,7Alpha-Dihydroxy-5Beta-Cholestanate; 3Alpha,7Alpha,12Alpha-Trihydroxy-5Beta-Cholestanoate; 5Beta-Cholestane-3Alpha,7Alpha,26-Triol; 7Alpha-Hydroxycholest-4-En-3-One; 7Alpha,12Alpha-Dihydroxycholest-4-En-3-One; 7-Ketolithocholate; 2-Oxobutanoate; Glutarate; D-Gluconate; Acetoacetate; Adenosine; 2-Oxoglutarate; L-Asparagine; L-Aspartate; Butyrate; Calcium; L-Cysteinylglycine; Chloride; Carbon Dioxide; Cytidine; 2-Deoxyadenosine; Deoxycytidine; Deoxyguanosine; Deoxyinosine; Deoxyuridine; Iron (Fe2+); Iron (Fe3+); Fumarate; D-Galactose; L-Glutamate; Glycine Betaine; Glycylleucine; Glycyl-Phenylalanine; Glycylproline; Proton; Water; L-Isoleucine; Inosine; Potassium; (S)-Lactate; L-Leucine; L-Lysine; (S)-Malate; L-Methionine; Sodium; Nitrite; Oxygen; Ornithine; Orthophosphate; Diphosphate; L-Proline; Riboflavin; L-Serine; Sulfate; Succinate; Thymidine; Urea; Uridine; L-Valine; (R)-Pantothenate; Glycine; L-Cysteine; L-Alanine; L-Histidine; L-Threonine; L-Glutamine; L-Phenylalanine; L-Tyrosine; L-Arginine; Formate; Nicotinate; Indole-3-Acetate; Ammonium; Acetate; N-Acetyl-D-Glucosamine; Citrate; Cytosine; 2-Deoxy-D-Ribose; Ethanolamine; Folate; D-Fructose; Galactitol; D-Glucarate; D-Glucuronate; Glycerol; Hypoxanthine; Maltose; Maltohexaose; Maltotriose; D-Mannose; Putrescine; D-Ribose; Spermidine; Thiamin; L-Tryptophan; Uracil; Xanthine; Aldehydo-D-Xylose; Pyridoxine; Pyridoxal; Pyridoxamine; 4-Hydroxybenzoate; (3,4-Dihydroxyphenyl)Acetate; Propionate; L-Arabinose; D-Glucosamine; Pyruvate; Trehalose; Biotin; Lactose; Adenine; Ethanol; Acetaldehyde; Sucrose; Protoheme; Menaquinone-8; Guanine; 4-Aminobutanoate; Indole; Taurine; Methanethiol; Keto-Phenylpyruvate; Tyramine; 2-Hydroxyphenylacetate; Lanosterol; 3-Methoxy-4-Hydroxymandelate; Glyoxylate; 2-Methylbutyrylglycine; 3-Methylcrotonoylglycine; Isovalerylglycine; N-Acetyl-Tyrosine; Succinylacetone; Vanil-Lactate; N-Acetylvanilalanine; 2-Hydroxy-3-Methyl-Valerate; 2-Hydroxy-Isovalerate; 2-Methyl-3-Hydroxy-Butyrate; 2-Methyl-3-Hydroxy-Valerate; 3-Hydroxy-3-Methyl-Glutarate; 3-Methyl-Glutaconate; 3-Methyl-Glutarate; Propionyl-Glycine; Mevalonate-Lactone; Tiglyl Glycine; 3-Hydroxy-Glutarate; Glutaconate; 3-Hydroxyisovaleric Acid; 3-Hydroxy-Adipate; 3-Hydroxy-Sebacic Acid; 3-Hydoxy-Suberic Acid.
Boundary reactions, extracellular space, both ways: 5-Hydroxyhexanoic Acid; 7-Hydroxy-Octanoate; Ethylmalonic Acid; Hexanoyl-Glycine; Methyl-Succinate; Suberyl-Glycine; 4-Hydroxy-Butyrate; 2-Hydroxy-Isocaproate; 2-Hydroxy-Glutarate; 7Z,10Z-Hexadecadienoic Acid; (Z,Z,Z)-7,10,13-Hexadecatrienoic Acid; Trans-Delta-2-Heptadecanoic Acid; Trans,Cis,Cis-2,11,14-Eicosatrienoic Acid; 5,8,11,14,17-Eicosapentenoic Acid; Isobutyrylglycine; N-Acetyl-L-Cysteine; Agmatine; Trans-4-Coumarate; Succinic Semialdehyde; 15R-Hydroxy-5Z,8Z,11Z,13E,17Z-Eicosapentaenoic Acid; Ecgoninium Methyl Ester; 12 Hydroxy Arachidonic Acid; 18 Hydroxy Arachidonic Acid; Squalene; D-Ornithine; 5-Guanidino-2-Oxopentanoic Acid; Androst-4-Ene-3,17-Dione; 3Beta-Hydroxyandrost-5-En-17-One; 16Alpha-Hydroxydehydroepiandrosterone; 3Alpha-Hydroxy-5Beta-Androstan-17-One; 5Alpha-Androstane-3,17-Dione; 5Alpha-Androstane-3Alpha,17Beta-Diol; Estrone; 2-Hydroxyestrone; 2-Hydroxyestradiol; 2-Methoxyestrone; 2-Methoxyestradiol-17Beta; 21-Hydroxyallopregnanolone; 11-Deoxycortisol; 11-Deoxycorticosterone; Pregnenolone; Allopregnanolone; 17Alpha-Hydroxyprogesterone; 17Alpha-Hydroxypregnenolone; 5Alpha-Pregnane-3,20-Dione; Cholest-5-En-3Beta-Yl Hexadecanoate; Pregnenolone Sulfate; 17Alpha-Hydroxypregnenolone Sulfate; (24S)-24-Hydroxycholesterol; 27-Hydroxycholesterol; 25-Hydroxycholesterol; Desmosterol; Cholesterol Sulfate; 3-Iodo-L-Tyrosine; 3,5-Diiodo-L-Tyrosine; 13-Cis-Retinoate; 9-Cis-Retinoate; 2,5-Dihydroxybenzoate; 3,4-Dihydroxymandelate; Formyl-N-Acetyl-5-Methoxykynurenamine; Peroxynitrite; 18R-Hydroxy-5Z,8Z,11Z,14Z,16E-Eicosapentaenoic Acid; (+-)-5-Hydroxy-6E,8Z,11Z,14Z,17Z-Eicosapentaenoic Acid; 5,15-Dihydroxyeicosatetraenoic Acid; 15-Deoxy-Prostaglandin J2; 11-Dehydrothromboxane B2; 4-Hydroxy-2-Nonenal; Homocysteine Thiolactone; Gamma-L-Glutamyl-L-Cysteine; N(8)-Acetylspermidine; 5-Methoxytryptophol; Melatonin; 6-Hydroxymelatonin; Tryptamine; Picolinic Acid; N-Methylsalsolinol; (-)-Salsolinol; Coproporphyrin I; Uroporphyrin I; Coproporphyrin Iii; N(Tele)-Methylhistaminium; Porphobilinogen; Trimethylenediaminium; Methylammonium; (R)-Propane-1,2-Diol; S-Adenosylmethioninamine; L-Xylulose; D-Xylulose; Malonic Dialdehyde; Sphingosine; Trans-Hexadec-2-Enoyl Carnitine; Imidazol-4-Ylacetate; 5-Hydroxytryptophol; 5,10-Methylenetetrahydrofolate; Protoporphyrin; Ammonioacetone; Quinonoid Dihydrobiopterin; Sphinganine; Selenomethionine; N(1)-Acetylspermidine; Calcitriol; Pristanic Acid; 12,13-Hydroxyoctadec-9(Z)-Enoate; 9,10-Hydroxyoctadec-12(Z)-Enoate; D-Fructose 1,6-Bisphosphate; Cocaine; 5-Amino-2-Oxopentanoic Acid; D-Arginine; Very Low Density Lipoprotein; Intermediate Density Lipoprotein; Low Density Lipoprotein; High Density Lipoprotein; ApoB100; ApoC1; ApoC2; ApoC3; ApoE; Dopamine 4-O-Sulphate; Dopamine-4-O-Glucuronide; Dopamine-3-O-Glucuronide; 4-S-Glutathionyl-5,6-Dihydroxyindoline; 5-S-Cysteinyldopamine; 5-S-Glutathionyl-Dopamine; 6,7-Dihydroxy-1,2,3,4-Tetrahydroisoquinoline; 1,2-Dehydrosalsolinol; Gd3; D-Glucosyl-N-Acylsphingosine; Alpha-N-Acetylneuraminosyl-(2->3)-Beta-D-Galactosyl-(1->4)-Beta-D-Glucosylceramide; Cytidine-5'-Monophosphate-N-Acetyl-Beta-Neuraminate; GalNac-Beta1->4(Neuac-Alpha2->8Neuac2->3)Gal-Beta1->4Glc-Beta1->1'Cer; N-Acetylneuraminosyl-D-Galactosyl-N-Acetyl-D-Galactosaminyl-(N-Acetylneuraminosyl)-D-Galactosyl-D-Glucosylceramide Dianion; 3,4-Dihydroxyphenylethanol; 1-Phosphatidyl-1D-Myo-Inositol; (12S)-12-hydroxyheptadeca-5,8,10-trienoic acid (12S-HHT); 5-S-Glutathionyl-L-Dopa; 5-S-Cysteinylglycine Dopa; 5-S-Cysteinyldopa; Galactosyl Glucosyl Ceramide; Gibberellin A1; Gm1Alpha; Gm2Alpha; Ganglioside Gm1; N-Acetyl-Beta-D-Galactosaminyl-(1->4)-[Alpha-N-Acetylneuraminosyl-(2->3)]-Beta-D-Galactosyl-Beta-D-Glucosyl-(1<->1)-Ceramide Anion; Gm1B; Gd1B; Gt1B; Trichloroethene; Bromobenzene; 7,12-DimethylbenzAnthracene; 4-(N-Nitrosomethylamino)-1-(3-Pyridyl)-1-Butanone.
Boundary reactions, extracellular space, both ways: 1-Nitronaphthalene; 1,1-Dichloroethylene; 1,2-Dibromoethane; Tag-Extraction; Chylomicron; VLDL (Very Low-Density Lipoprotein); HDL (High-Density Lipoprotein); LDL (Low-Density Lipoprotein); Chylomicron-Remnant; VLDL-Remnant (Very Low-Density Lipoprotein); HDL-Remnant (High-Density Lipoprotein); LDL-Remnant (Low-Density Lipoprotein); Phospholipids-Extracellular-Pool; LPL; Gama-Tocotrienol; Hemoglobin; Apoc-Lysine; 5'-Deoxyadenosine; Eumelanin; ({[(mannosyl),(phosphoethanolaminyl)]-dimannosyl},{phosphoethanolaminyl})-mannosyl-glucosaminyl-acylphosphatidylinositol-Protein (M4B); Nicotinamide Adenine Dinucleotide - Reduced; D-Glucose; D-Sorbitol; 12-Dehydrocholic acid; 12-Oxodeoxycholic acid; 12oxo-3alpha,7alpha-Dihydroxy-5beta-cholan-24-oic acid; 3-Dehydrochenodeoxychollyc acid; 7oxo-3alpha-hydroxy-5beta-cholan-24-oic acid; 3-Dehydrocholic acid; 3oxo-7alpha,12alpha-Dihydroxy-5beta-cholan-24-oic acid; 3-dehydro-Deoxycholate; 3-dehydro-Lithocholate; 7-Dehydrochenodeoxycholic acid; 7oxo-3alpha-hydroxy-5beta-cholan-24-oic acid; 7-Dehydrocholic acid; 7-Oxodeoxycholic acid; 7oxo-3alpha,12alpha-Dihydroxy-5beta-cholan-24-oic acid; Cholic acid-24glucuronide, CA-24G; Cholic acid 3-sulfate; Chenodeoxycholic acid-24glucuronide, CDCA-24G; Chenodeoxycholic acid-3glucuronide, CDCA-3G; Coprostanol; Deoxycholic acid-24glucuronide, CDA-24G; Deoxycholic acid-3glucuronide, CDA-3G; Deoxycholic acid 3-sulfate; Glycocholic acid 3-sulfate; Glycochenodeoxycholic acid 3-sulfate; Glycodeoxycholic acid 3-sulfate; Glycoursodeoxycholic acid 3-sulfate; Hyocholic acid-24glucuronide, HCA-24G; Hyocholic acid-6glucuronide, HCA-6G; Hyodeoxycholic acid-24glucuronide, HDCA-24G; Hyodeoxycholic acid-6glucuronide, HDCA-6G; Hyocholic acid; gamma-Muricholate; Isochenodeoxycholic acid; 3beta,7alpha-Dihydroxy-5beta-cholanic acid; Isochenodeoxycholic acid; 3beta,7alpha,12alpha-Trihydroxy-5beta-cholanic acid; Lithocholic acid-24glucuronide, CDCA-24G; Lithocholic acid-3glucuronide, CDCA-3G; Lithocholic acid 3-sulfate; Taurocholic acid 3-sulfate; Taurochenodeoxycholic acid 3-sulfate; Taurodeoxycholic acid 3-sulfate; Taurohyocholic acid; N-(3alpha,6alpha,7alpha-Trihydroxy-5beta-cholan-24-oyl)taurine; Tauroursodeoxycholic acid 3-sulfate; Ursocholic acid; 3alpha,7beta,12alpha-Trihydroxy-5beta-cholan-24-oic acid; 3alpha,7beta,12alpha-Trihydroxy-5beta-cholanic acid; 7beta-Hydroxyisocholic acid; 7-Epicholic acid; Ursodeoxycholic acid 3-sulfate; 12-HT or M-VI, 12-hydroxy tacrolimus; 13,31-O-Didesmethyl-tacrolimus; 13-O-desmethyl tacrolimus, 13-DMT or M-I; 1,4-Dihydroxy-midazolam; 13,15-O-didesmethyl tacrolimus; 15, 31-O-Didesmethyl-tacrolimus; 15-DMT or M-III, 15-O-desmethyl tacrolimus; 1-hydroxy S-ibuprofen; 1-hydroxy S-ibuprofen-glucuronide; 1'-OH-midazolam-glucuronide; 1'-OH-midazolam; 2-hydroxy-atorvastatin-acid / ortho-hydroxy-atorvastatin acid; 2-hydroxy-atorvastatin-acyl-glucuronide; 2-hydroxy-atorvastatin-lactone / ortho-hydroxy-atorvastatin lactone; 2-hydroxy-atorvastatin-lactone-glucuronide; 2-hydroxy-R-ibuprofen; 2-hydroxy-S-ibuprofen; 2-hydroxy S-ibuprofen-glucuronide; 31-DMT or M-II, 31-O-desmethyl tacrolimus; 3'-alpha,5'beta-dihydroxy-pravastatin / 3'-alpha5'beta6'beta-trihydroxy pravastatin; 3',5'-dihydrodiol-simvastatin-lactone form; 3-hydroxy R-ibuprofen; 3-hydroxy S-ibuprofen; 3-hydroxy S-ibuprofen-glucuronide; 3''-hydroxy-lovastatin acid form; 3'-S-hydroxy-pravastatin; 3'-S-hydroxy-pravastatin-tetranor; 3'-hydroxy-simvastatin-acid form; 3-alpha-iso-pravastatin; 3-hydroxy-acetaminophen; 4-beta-OH-gliclazide; 4-hydroxy-atorvastatin-acid / para-hydroxy-atorvastatin acid; 4-hydroxy-atorvastatin-lactone / para-hydroxy-atorvastatin lactone; 4-OH-midazolam-glucuronide; 4-OH-midazolam; 3-keto-5,6,-dihydroxy-pravastatin; 5,6-epoxy-3-alpha-iso-pravastatin; 5-hydroxy-fluvastatin; 5-hydroxy-fluvastatin-glucuronide; 6-alpha-OH-gliclazide; 6-beta-OH-gliclazide; 6-beta-OH-gliclazide-glucuronide; 6'-beta-carboxy-simvastatin-acid form; 6-epipravastatin; 6'-beta-hydroxy-lovastatin lactone form; 6'-beta-hydroxy-methyl-simvastatin-acid form; 6'-beta-hydroxy simvastatin acid; 6'-exomethylene-lovastatin-acid form; 6'-exomethylene-lovastatin lactone form; 6-hydroxy-fluvastatin; 6-hydroxy-fluvastatin-glucuronide; 7-alpha-OH-gliclazide; 7-beta-OH-gliclazide; 7-beta-OH-gliclazide-glucuronide; 7-hydroxy-3-alpha-iso-pravastatin; acetaminophen/paracetamol; Acetaminophen glucuronide; acetaminophen-glutathione-conjugate; allopurinol; AM19 (cyclosporine); AM1A4N (cyclosporine); AM1Ac (cyclosporine); AM1A (cyclosporine); AM1AL (cyclosporine); AM1c4N9 (cyclosporine); AM1c9 (cyclosporine); AM1c (cyclosporine); AM1c-glucuronide (cyclosporine); AM1 (cyclosporine); AM4N9 (cyclosporine); AM4N (cyclosporine); AM9 (cyclosporine); atorvastatin-acid; atorvastatin-lactone; R-carboxy ibuprofen; S-carboxy ibuprofen; S-carboxy ibuprofen glucuronide; carboxy-gliclazide; cerivastatin; cerivastatin-M1; cerivastatin-M23; cerivastatin-M24; cyclosporine; cyclosporine-sulphate; cysteine-conjugate-acetaminophen; deoxy-fluvastatin-dinor; N-desisopropyl-fluvastatin; dehydro-gliclazide; desacyl dehydro-pravastatin; 31-O-Desmethyl,19-Hydroxy,37, 39-Epoxy-tacrolimus; fluvastatin.
Boundary reactions, extracellular space, both ways: des-isopropyl-dihydro-fluvastatin-tetranor; des-isopropyl-dihydro-fluvastatin-tetranor-glucuronide; glucuronide-conjugate of 3-methoxy-acetaminophen; Gliclazide; glucuronide-thiomethyl-acetaminophen conjugate; ibuprofen-R; ibuprofen-S; ibuprofen acyl glucuronide; 3'-hydroxy-iso-delta-4',5'-hydroxy acid form of lovastatin; Losartan-E3174/ losartan-M6; Losartan; Losartan-N1-glucuronide; Losartan-M1; Losartan-M2; Losartan-M4 (glucuronide derivative); Losartan-M5; Losartan-N2-glucuronide / Losartan-M7; lovastatin lactone form; Midazolam; Midazolam-glucuronide; acetaminophen-mercapturate-conjugate/N-acetyl-cysteine-acetaminophen; Methyl-hydroxy-gliclazide; N-desmethyl-rosuvastatin; Nifedipine; acid metabolite of nifedipine; lactone form of nifedipine; Nitropyridine metabolite of nifedipine; hydroxy metabolite of nifedipine; oxypurinol; oxypurinol-1-riboside; oxypurinol-7-riboside; des-isoproylpropionic-acid-fluvastatin; pitavastatin; pitavastatin-lactone; pitavastatin-M3; pravastatin; pravastatin glucuronide; rosuvastatin; rosuvastatin-5S-lactone; sulphate-conjugate-3-methoxy-acetaminophen; simvastatin lactone form; simvastatin dihydroxy acid form; sulphate-conjugate of thiomethyl-acetaminophen; sulphate-conjugate-acetaminophen; Tacrolimus; taurine conjugate of S-ibuprofen; threo-isomer of fluvastain; trans-lactone-fluvastatin; Torasemide; Torasemide-M1; Torasemide-M3; Torasemide-M5; triol metabolite of pravastatin; thiomethyl-sulphoxide-acetaminophen-glucuronide; thiomethyl-sulphoxide-acetaminophen-sulphate; lovastatin-hydroxyacid form; pitavastatin-M13; Caproic Acid; 1-Alpha,25-Dihydroxyvitamin D2; 2-Arachidonoylglycerol; Tags-Chylomicron-Pool; 1,2-Diacylglycerol-Chylomicron-Pool; Fatty-Acid-Chylomicron-Pool; Monoacylglycerol-Chylomicron-Pool; 1,2-Diacylglycerol-VLDL-Pool; Fatty-Acid-VLDL-Pool; 1-Acylglycerol-VLDL-Pool; Fatty-Acid-Uptake-Pool; 10Z-Heptadecenoic Acid; 11Z,14Z-Eicosadienoic Acid; 11Z,14Z,17Z-Eicosatrienoic Acid; 13Z-Eicosenoic Acid; 13Z-Octadecenoic Acid; 13Z,16Z-Docosadienoic Acid; 7Z-Octadecenoic Acid; 7Z-Tetradecenoic Acid; 10Z,13Z,16Z,19Z-Docosatetraenoic Acid; 10Z,13Z,16Z-Docosatriynoic Acid; 12Z,15Z,18Z,21Z-Tetracosatetraenoic Acid; 13Z,16Z,19Z-Docosatrienoic Acid; 7Z-Hexadecenoic Acid; 8Z,11Z-Eicosadienoic Acid; 9Z-Eicosenoic Acid; 9Z-Heptadecenoic Acid; 11Z-Docosenoic Acid; Heneicosanoic Acid; 5Z,8Z,11Z-Eicosatrienoic Acid; Nonadecanoic Acid; 5Z-Tetradecenoic Acid; Tricosanoic Acid; Tridecanoic Acid; 17Z-Hexacosenoic Acid; Nefa-Blood-Pool-In; Nefa-Blood-Pool-Out; Nonanoic Acid; Smcfa-Blood-Pool; Heptylic Acid; Undecylic Acid; Valeric Acid; Activation-PPARA; Bile-Pc-Pool; 5-L-Gamma-Glutamyl Amino Acid; Carbonic Acid; Benzpyrene; (Gal)1 (GalNAc)1 (GlcNAc)1 (Ser/Thr)1; (GlcNAc)7 (Man)3 (Asn)1; Deoxyinosine-5'-Triphosphate; Hydroxy Nifedipine; Maltoheptaose; Maltohexaose; Maltopentaose; Maltotetraose; Itaconic Acid; Adenosine-5'-Diphosphate-D-Mannose; D-Ribulose; D-Glucose 1,6-Bisphosphate; Hyodesoxycholic Acid; Glycodeoxycholic Acid; Retinyl Palmitate; Li+; Guanidine; Metformin; Quinidine; Magnesium; Cu2+; Cimetidine; Glycophosphatidylinositol (Gpi) Signal Sequence (C-Terminal Peptide); (Gal)4 (Glc)1 (GlcNAc)3 (LFuc)2 (Cer)1; V3(Neuac)2-Gb5Cer ((Gal)3 (GalNAc)1 (Glc)1 (Neu5Ac)2 (Cer)1); ((N-Acetyl-D-Glucosaminyl)5-(Alpha-D-Mannosyl)2-Beta-D-Mannosyl-Diacetylchitobiosyl)-L-Asparagine (Protein); 4 Hydroxy Retinoic Acid; 2-Keto-3-Deoxy-D-Glycero-D-Galactononic Acid; M3Gacpail Prot Heparan Sulfate; Dolichol, Human Liver Homolog; (3S,7R,11R)-Phytanate; Glycophosphatidylinositol (Gpi)-Anchored Protein Precursor; Xanthosine 5'-Triphosphate; Adenosine Diphosphoglucose; Deacylated-Glycophosphatidylinositol (Gpi)-Anchored Protein; Deacylated-(Phosphoethanolaminyl-Dimannosyl),(Phosphoethanolaminyl)-Mannosyl-Glucosaminyl-Acylphosphatidylinositol; Glycogen; Biomass; 20-hydroxy-arachidonate; Chenodiol; Beta-D-Galactosyl-1,4-Beta-D-Glucosylceramide; steroids; xenobiotics; arachidonate derivatives; 1,2-Diacylglycerol-Ld-Pc-Pool; MAM10011.
Boundary reactions, extracellular space, both ways: alpha-muricholic acid; beta-muricholic acid; dehydrocholic acid; tauro-alpha-muricholic acid; omega-muricholic acid; Taurohyocholic acid; N-(3alpha,6alpha,7alpha-Trihydroxy-5beta-cholan-24-oyl)taurine; glycohyocholic acid; glycohyodeoxycholic acid; glycodehydrocholic acid; Hyocholic acid; gamma-Muricholate; tauro-omega-muricholic acid; tauro-beta-muricholic acid; murideoxycholic acid; taurodehydrocholic acid; tauro-hyodeoxycholic acid; Caffeine; Adenosylcobalamin; Zinc.
Boundary reactions, endoplasmic reticulum, both ways: Glycophosphatidylinositol (Gpi)-Anchored Protein Precursor; Protein-Linked Serine Residue (Glycosaminoglycan Attachment Site).
Boundary reactions, cytosol, both ways: Decenoyl Coenzyme A; Octenoyl Coenzyme A; Trans-Dodec-2-Enoyl Coenzyme A; Decadienoyl Coenzyme A; Octadecenoyl Coenzyme A; Tetradecadienoyl Coenzyme A; Tetradecenoyl Coenzyme A; 5(S)-Hydroperoxyeicosatetraenoic Acid; Band Membrane Protein (Universal, Erythrocyte --> 2.1,3,4.1); Fatty Acid 11-Cis-Retinol; 25-Hydroxyvitamin D2; Fatty Acid 9-Cis-Retinol; Chenodeoxycholate; Lithocholate; Taurolithocholate; Glycolithocholate; Ursodeoxycholate; Tauroursodeoxycholate; Glycoursodeoxycholate; Sulfoglycolithocholate; Sulfotaurolithocholate; Sulfochenodeoxycholate; Tyr-194 Of Apo-Glycogenin Protein (Primer For Glycogen Synthesis); (+)-Alpha-Tocopherol; Biotin; Cervonyl Coenzyme A; Choline; Cholate; Coenzyme A; Cervonic Acid, C22:6 N-3; Glycochenodeoxycholate; 13-Docosenoyl Coenzyme A; Flavin Adenine Dinucleotide Oxidized; Iron (Fe3+); Glycocholate; Beta Glucan-Glycocholate Complex; Glycogen, Structure 2 (Glycogenin-1,6-{7[1,4-Glc], 4[1,4-Glc]}); Hexadecanoate (N-C16:0); Linoleate; Linoleic Coenzyme A; Alpha-Linolenoyl Coenzyme A; Gamma-Linolenoyl Coenzyme A; Nicotinamide Adenine Dinucleotide; Nicotinamide Adenine Dinucleotide Phosphate; Octadecenoyl Coenzyme A (N-C18:1 Coenzyme A); Phylloquinone; Palmitoyl Coenzyme A (N-C16:0 Coenzyme A); Pyridoxamine; Pyridoxal; Pyridoxine; Fatty Acid Retinol; Retinol; Stearoyl Coenzyme A (N-C18:0 Coenzyme A); Triglyceride; Taurocholic acid; Taurochenodeoxycholate; Taurodeoxycholic Acid; 5,6,7,8-Tetrahydrofolate; Thiamine Diphosphate; Thiamine-Triphosphate; Timnodonic Acid C20:5, N-3; Eicosa-5,8,11,14,17-All-Cis-Pentaenoyl Coenzyme A; Calciol; 3Alpha,7Alpha-Dihydroxy-5Beta-Cholestanate; 3Alpha,7Alpha,12Alpha-Trihydroxy-5Beta-Cholestanoate; 5Beta-Cholestane-3Alpha,7Alpha,26-Triol; 7Alpha-Hydroxycholest-4-En-3-One; 7Alpha,12Alpha-Dihydroxycholest-4-En-3-One; 7-Ketolithocholate; Deoxycholate; 5Beta-Cholestane-3Alpha,7Alpha,12Alpha,24S,25-Pentol; 3,4-Dihydroxyphenylacetaldehyde; L-Histidine; L-Isoleucine; L-Leucine; L-Lysine; L-Methionine; L-Phenylalanine; L-Threonine; L-Tryptophan; L-Valine; L-Alanine; L-Arginine; L-Asparagine; L-Aspartate; L-Cysteine; L-Glutamine; L-Glutamate; L-Proline; L-Serine; L-Tyrosine; Glycine; Phosphatidylserine; Selenite.
Boundary reactions, extracellular space, leaves the system: S-Sulfo-L-Cysteine; Ubiquinol-10; Chylomicron Lipoprotein; 3,7-Dimethyluric acid; 1,7-Dimethyluric acid; 1-Methyluric acid; 7-Methyluric acid; 1,3,7-Trimethyluric acid; 5-Acetylamino-6-amino-3-methyluracil.
Boundary reactions, peroxisome, leaves the system: Sodium; 15S-Hydroperoxyeicosatetraenoate.
Boundary reactions, lysosome, both ways: 4-Aminobutanoate.